One subsystem of Path2Models BMID000000142590, a genome-scale metabolic model of Corynebacterium pseudotuberculosis 31: 71 reactions and 60 genes.
The model assigns no subsystems; reactions are grouped by the KEGG pathway of their KEGG reaction, so a group may be only a fragment of its pathway. Arrows are two-way because the pipeline did not curate directions.

1. ATP:pyruvate 2-O-phosphotransferase, EC 2.7.1.40
   pyruvate + ATP <-> H(+) + ADP + phosphoenolpyruvate  (intracellular)
   Genes: Cp31_1366 or Cp31_1585

2. GTP:pyruvate 2-O-phosphotransferase, EC 2.7.1.40
   H(+) + pyruvate + GTP <-> H(+) + GDP(2-) + phosphoenolpyruvate  (intracellular)
   Genes: Cp31_1366 or Cp31_1585

3. 2'-Deoxyguanosine 5'-diphosphate:oxidized-thioredoxin 2'-oxidoreductase, EC 1.17.4.1
   thioredoxin + GDP(2-) <-> thioredoxin disulfide + H2O + dGDP  (intracellular)
   Genes: Cp31_1665 or Cp31_1668 or Cp31_1717

4. ATP:dGMP phosphotransferase, EC 2.7.4.12, 2.7.4.8
   dGDP + ADP <-> ATP + dGMP(2-)  (intracellular)
   Genes: Cp31_1134

5. 2'-Deoxyguanosine 5'-triphosphate diphosphohydrolase, EC 3.5.4.25, 3.6.1.-, 3.6.1.19, 3.6.1.23, 3.6.1.55, 3.6.1.56
   H2O + dGTP(3-) <-> H(+) + diphosphate(3-) + dGMP(2-)  (intracellular)
   Genes: Cp31_0717 or Cp31_1651

6. 5-phosphoribosylamine:diphosphate phospho-alpha-D-ribosyltransferase (glutamate-amidating), EC 2.4.2.14
   H2O + L-glutamine zwitterion + 5-phosphoribosyl diphosphate <-> diphosphate(3-) + 5-phosphonato-D-ribosylaminium(1-) + L-glutamate  (intracellular)
   Genes: Cp31_1714

7. Xanthosine-5'-phosphate:L-glutamine amido-ligase (AMP-forming), EC 6.3.4.1, 6.3.5.2
   H2O + 5'-xanthylate(2-) + ATP + L-glutamine zwitterion <-> 2 H(+) + diphosphate(3-) + GMP(3-) + AMP + L-glutamate  (intracellular)
   Genes: Cp31_0439 or Cp31_1089

8. 5'-Phosphoribosylformylglycinamide:L-glutamine amido-ligase (ADP-forming), EC 6.3.5.3
   H2O + ATP + L-glutamine zwitterion + N(2)-formyl-N(1)-(5-phospho-D-ribosyl)glycinamide(2-) <-> H(+) + 2-(Formamido)-N1-(5-prime-phosphoribosyl)acetamidine + ADP + L-glutamate + phosphate  (intracellular)
   Genes: Cp31_1719 or Cp31_1720 or Cp31_1721

9. 2-(Formamido)-N1-(5-phosphoribosyl)acetamidine cyclo-ligase (ADP-forming), EC 6.3.3.1
   H(+) + ATP + 2-(Formamido)-N1-(5-prime-phosphoribosyl)acetamidine <-> H(+) + 5-amino-1-(5-phosphonato-D-ribosyl)imidazol-3-ium + ADP + phosphate  (intracellular)
   Genes: Cp31_1713

10. 5-amino-1-(5-phospho-D-ribosyl)imidazole:carbon-dioxide ligase (ADP-forming), EC 6.3.4.18
   2 H(+) + 5-carboxylatoamino-1-(5-O-phosphonato-D-ribosyl)imidazole(3-) + ADP + phosphate <-> ATP + 5-amino-1-(5-phosphonato-D-ribosyl)imidazol-3-ium + bicarbonate  (intracellular)
   Genes: Cp31_0505

11. Xanthosine-5'-phosphate:ammonia ligase (AMP-forming), EC 6.3.4.1, 6.3.5.2
   2 H(+) + diphosphate(3-) + GMP(3-) + AMP <-> NH4(+) + 5'-xanthylate(2-) + ATP  (intracellular)
   Genes: Cp31_0439 or Cp31_1089

12. Deoxyadenosine aminohydrolase, EC 3.5.4.17, 3.5.4.4
   H(+) + H2O + 2'-deoxyadenosine <-> NH4(+) + 2'-deoxyinosine  (intracellular)
   Genes: Cp31_0478

13. Deoxyinosine:orthophosphate ribosyltransferase, EC 2.4.2.1, 2.4.2.4
   hypoxanthine + 2-deoxy-alpha-D-ribose 1-phosphate(2-) <-> phosphate + 2'-deoxyinosine  (intracellular)
   Genes: Cp31_0176

14. Adenosine aminohydrolase, EC 3.5.4.4
   H(+) + H2O + adenosine <-> NH4(+) + inosine  (intracellular)
   Genes: Cp31_0478

15. inosine:phosphate alpha-D-ribosyltransferase, EC 2.4.2.1, 2.4.2.15, 2.4.2.44
   hypoxanthine + alpha-D-ribose 1-phosphate(2-) <-> inosine + phosphate  (intracellular)
   Genes: Cp31_0176

16. Urea amidohydrolase, EC 3.5.1.5
   2 H(+) + urea + H2O <-> CO(2) + 2 NH4(+)  (intracellular)
   Genes: Cp31_1911 or Cp31_1912 or Cp31_1913

17. IMP:NAD+ oxidoreductase, EC 1.1.1.205
   H(+) + NADH(2-) + 5'-xanthylate(2-) <-> IMP(2-) + H2O + NAD(+)  (intracellular)
   Genes: Cp31_0436 or Cp31_0437 or Cp31_1470

18. IMP:L-aspartate ligase (GDP-forming), EC 6.3.4.4
   H(+) + IMP(2-) + L-aspartate(1-) + GTP <-> 2 H(+) + GDP(2-) + N(6)-(1,2-dicarboxylatoethyl)-AMP(4-) + phosphate  (intracellular)
   Genes: Cp31_1843

19. N6-(1,2-dicarboxyethyl)AMP AMP-lyase (fumarate-forming), EC 4.3.2.2
   AMP + fumarate(2-) <-> N(6)-(1,2-dicarboxylatoethyl)-AMP(4-)  (intracellular)
   Genes: Cp31_1726

20. ATP:GMP phosphotransferase, EC 2.7.4.8
   H(+) + GMP(3-) + ATP <-> GDP(2-) + ADP  (intracellular)
   Genes: Cp31_1134

21. polyribonucleotide:phosphate guanylyltransferase, EC 2.7.7.8
   A 3'-phosphopolynucleotide + phosphate <-> GDP(2-) + A 3'-phosphopolynucleotide  (intracellular)
   Genes: Cp31_1283

22. polyribonucleotide:phosphate adenylyltransferase, EC 2.7.7.8
   A 3'-phosphopolynucleotide + phosphate <-> A 3'-phosphopolynucleotide + ADP  (intracellular)
   Genes: Cp31_1283

23. ATP:polynucleotide adenylyltransferase, EC 2.7.7.19, 2.7.7.48, 2.7.7.6
   ATP + A 3'-phosphopolynucleotide <-> diphosphate(3-) + A 3'-phosphopolynucleotide  (intracellular)
   Genes: Cp31_0327 or Cp31_0328 or Cp31_0405 or Cp31_1133

24. GTP:RNA guanylyltransferase (DNA-directed), EC 2.7.7.48, 2.7.7.6
   A 3'-phosphopolynucleotide + GTP <-> diphosphate(3-) + A 3'-phosphopolynucleotide  (intracellular)
   Genes: Cp31_0327 or Cp31_0328 or Cp31_0405 or Cp31_1133

25. Deoxyadenosine 5'-triphosphate:DNA deoxynucleotidyltransferase (DNA-directed), EC 2.7.7.7
   diphosphate(3-) + DNA <-> dATP + DNA  (intracellular)
   Genes: Cp31_0002 or Cp31_0160 or Cp31_0172 or Cp31_0236 or Cp31_0877 or Cp31_0909 or Cp31_0941 or Cp31_1386 or Cp31_1394 or Cp31_1569

26. 2'-Deoxyadenosine 5'-triphosphate:oxydized-thioredoxin 2'-oxidoreductase, EC 1.17.4.2
   thioredoxin + ATP <-> thioredoxin disulfide + H2O + dATP  (intracellular)
   Genes: Cp31_0336

27. ATP:dADP phosphotransferase, EC 2.7.4.6
   ATP + dADP <-> dATP + ADP  (intracellular)
   Genes: Cp31_1585 or Cp31_1366

28. dATP:pyruvate 2-O-phosphotransferase, EC 2.7.1.40
   pyruvate + dATP <-> H(+) + dADP + phosphoenolpyruvate  (intracellular)
   Genes: Cp31_1366 or Cp31_1585

29. 2'-Deoxyadenosine 5'-diphosphate:oxidized-thioredoxin 2'-oxidoreductase, EC 1.17.4.1
   thioredoxin + ADP <-> thioredoxin disulfide + H2O + dADP  (intracellular)
   Genes: Cp31_1665 or Cp31_1668 or Cp31_1717

30. ATP:dAMP phosphotransferase, EC 2.7.4.11, 2.7.4.3
   dADP + ADP <-> ATP + dAMP  (intracellular)
   Genes: Cp31_0397

31. 2'-Deoxyguanosine 5'-triphosphate:oxydized-thioredoxin 2'-oxidoreductase, EC 1.17.4.2
   thioredoxin + GTP <-> thioredoxin disulfide + H2O + dGTP(3-)  (intracellular)
   Genes: Cp31_0336

32. ATP:dGDP phosphotransferase, EC 2.7.4.6
   H(+) + ATP + dGDP <-> dGTP(3-) + ADP  (intracellular)
   Genes: Cp31_1585 or Cp31_1366

33. Deoxyguanosine 5'-triphosphate:DNA deoxynucleotidyltransferase (DNA-directed), EC 2.7.7.7
   diphosphate(3-) + DNA <-> dGTP(3-) + DNA  (intracellular)
   Genes: Cp31_0002 or Cp31_0160 or Cp31_0172 or Cp31_0236 or Cp31_0877 or Cp31_0909 or Cp31_0941 or Cp31_1386 or Cp31_1394 or Cp31_1569

34. dGTP triphosphohydrolase, EC 3.1.5.1
   H2O + dGTP(3-) <-> H(+) + triphosphate(4-) + 2'-deoxyguanosine  (intracellular)
   Genes: Cp31_1507

35. Deoxyguanosine:orthophosphate ribosyltransferase, EC 2.4.2.1, 2.4.2.4
   guanine + 2-deoxy-alpha-D-ribose 1-phosphate(2-) <-> 2'-deoxyguanosine + phosphate  (intracellular)
   Genes: Cp31_0176

36. dGTP:pyruvate 2-O-phosphotransferase, EC 2.7.1.40
   pyruvate + dGTP(3-) <-> H(+) + dGDP + phosphoenolpyruvate  (intracellular)
   Genes: Cp31_1366 or Cp31_1585

37. AMP:diphosphate phospho-D-ribosyltransferase, EC 2.4.2.7, 2.4.2.8
   adenine + 5-phosphoribosyl diphosphate <-> diphosphate(3-) + AMP  (intracellular)
   Genes: Cp31_1179

38. IMP:diphosphate phospho-D-ribosyltransferase, EC 2.4.2.8
   hypoxanthine + 5-phosphoribosyl diphosphate <-> diphosphate(3-) + IMP(2-)  (intracellular)
   Genes: Cp31_1787

39. Inosine 5'-triphosphate pyrophosphohydrolase, EC 3.6.1.-, 3.6.1.19, 3.6.1.8
   H2O + ITP(3-) <-> H(+) + diphosphate(3-) + IMP(2-)  (intracellular)
   Genes: Cp31_0717 or Cp31_1651

40. IMP 1,2-hydrolase (decyclizing), EC 2.1.2.3, 3.5.4.10
   IMP(2-) + H2O <-> 5-formamido-1-(5-phospho-D-ribosyl)imidazole-4-carboxamide(2-)  (intracellular)
   Genes: Cp31_0652

41. 10-Formyltetrahydrofolate:5'-phosphoribosyl-5-amino-4-imidazolecarboxamide formyltransferase, EC 2.1.2.3
   10-formyltetrahydrofolate(2-) + 5-amino-1-(5-phospho-D-ribosyl)imidazole-4-carboxamide(2-) <-> 5-formamido-1-(5-phospho-D-ribosyl)imidazole-4-carboxamide(2-) + (6S)-5,6,7,8-tetrahydrofolate  (intracellular)
   Genes: Cp31_0652 or Cp31_0651 or Cp31_1051 or Cp31_1830

42. 5-formaminoimidazole-4-carboxamide-1-beta-D-ribofuranosyl 5'-monophosphate synthetase, EC 6.3.4.-
   ATP + 5-amino-1-(5-phospho-D-ribosyl)imidazole-4-carboxamide(2-) + formate <-> 5-formamido-1-(5-phospho-D-ribosyl)imidazole-4-carboxamide(2-) + ADP + phosphate  (intracellular)
   Genes: Cp31_0652

43. 10-Formyltetrahydrofolate:5'-phosphoribosylglycinamide formyltransferase, EC 2.1.2.2
   H(+) + N(2)-formyl-N(1)-(5-phospho-D-ribosyl)glycinamide(2-) + (6S)-5,6,7,8-tetrahydrofolate <-> 10-formyltetrahydrofolate(2-) + N(1)-(5-phospho-D-ribosyl)glycinamide(1-)  (intracellular)
   Genes: Cp31_0651 or Cp31_1830 or Cp31_0652 or Cp31_1051

44. 5-Phospho-D-ribosylamine:glycine ligase (ADP-forming), EC 6.3.4.13
   H(+) + N(1)-(5-phospho-D-ribosyl)glycinamide(1-) + ADP + phosphate <-> glycine + ATP + 5-phosphonato-D-ribosylaminium(1-)  (intracellular)
   Genes: Cp31_1729

45. 5'-Inosinate phosphoribohydrolase, EC 3.2.2.12
   hypoxanthine + D-ribose 5-phosphate <-> IMP(2-) + H2O  (intracellular)
   Genes: Cp31_1787

46. XMP:pyrophosphate phosphoribosyltransferase, EC 2.4.2.22, 2.4.2.8
   9H-xanthine + 5-phosphoribosyl diphosphate <-> diphosphate(3-) + 5'-xanthylate(2-)  (intracellular)
   Genes: Cp31_1787

47. GMP:diphosphate 5-phospho-alpha-D-ribosyltransferase, EC 2.4.2.22, 2.4.2.7, 2.4.2.8
   guanine + 5-phosphoribosyl diphosphate <-> diphosphate(3-) + GMP(3-)  (intracellular)
   Genes: Cp31_1787 or Cp31_1179

48. GTP diphosphohydrolase (diphosphate-forming), EC 3.5.4.25, 3.6.1.19, 3.6.1.55, 3.6.1.8, 3.6.1.9
   H2O + GTP <-> H(+) + diphosphate(3-) + GMP(3-)  (intracellular)
   Genes: Cp31_0717 or Cp31_1651

49. XTP pyrophosphohydrolase, EC 3.6.1.-, 3.6.1.19
   H(+) + diphosphate(3-) + 5'-xanthylate(2-) <-> XTP(3-) + H2O  (intracellular)
   Genes: Cp31_0717 or Cp31_1651

50. 2'-Deoxyinosine-5'-triphosphate pyrophosphohydrolase, EC 3.6.1.-, 3.6.1.19
   dITP + H2O <-> H(+) + diphosphate(3-) + dIMP  (intracellular)
   Genes: Cp31_0717 or Cp31_1651

51. 1-(5'-Phosphoribosyl)-5-amino-4-imidazolecarboxamide:pyrophosphate phosphoribosyltransferase, EC 2.4.2.7
   5-phosphoribosyl diphosphate + 5-amino-4-imidazolecarboxyamide <-> diphosphate(3-) + 5-amino-1-(5-phospho-D-ribosyl)imidazole-4-carboxamide(2-)  (intracellular)
   Genes: Cp31_1179

52. 1-(5'-Phosphoribosyl)-5-amino-4-(N-succinocarboxamide)-imidazole AMP-lyase, EC 4.3.2.2
   (2S)-2-[5-amino-1-(5-O-phosphonato-beta-D-ribosyl)imidazole-4-carboxamido]succinate <-> 5-amino-1-(5-phospho-D-ribosyl)imidazole-4-carboxamide(2-) + fumarate(2-)  (intracellular)
   Genes: Cp31_1726

53. ATP:GDP phosphotransferase, EC 2.7.4.6, 2.7.4.8
   H(+) + GTP + ADP <-> ATP + GDP(2-)  (intracellular)
   Genes: Cp31_1585 or Cp31_1366

54. ATP:D-ribose-5-phosphate diphosphotransferase, EC 2.7.6.1
   H(+) + AMP + 5-phosphoribosyl diphosphate <-> ATP + D-ribose 5-phosphate  (intracellular)
   Genes: Cp31_0710

55. D-Ribose 1,5-phosphomutase, EC 5.4.2.2, 5.4.2.7
   alpha-D-ribose 1-phosphate(2-) <-> D-ribose 5-phosphate  (intracellular)
   Genes: Cp31_1682

56. AMP phosphoribohydrolase, EC 3.2.2.4
   adenine + D-ribose 5-phosphate <-> AMP + H2O  (intracellular)
   Genes: Cp31_0075

57. ADP-ribose ribophosphohydrolase, EC 3.6.1.-, 3.6.1.13, 3.6.1.21, 3.6.1.53
   H2O + ADP-D-ribose <-> 2 H(+) + AMP + D-ribose 5-phosphate  (intracellular)
   Genes: Cp31_0978

58. 1-(5-Phosphoribosyl)-5-amino-4-carboxyimidazole:L-aspartate ligase (ADP-forming), EC 6.3.2.6
   H(+) + (2S)-2-[5-amino-1-(5-O-phosphonato-beta-D-ribosyl)imidazole-4-carboxamido]succinate + ADP + phosphate <-> ATP + L-aspartate(1-) + 5-amino-1-(5-phosphonato-D-ribosyl)imidazole-4-carboxylate  (intracellular)
   Genes: Cp31_1725

59. 5-carboxyamino-1-(5-phospho-D-ribosyl)imidazole carboxymutase, EC 5.4.99.18
   5-amino-1-(5-phosphonato-D-ribosyl)imidazole-4-carboxylate <-> 5-carboxylatoamino-1-(5-O-phosphonato-D-ribosyl)imidazole(3-)  (intracellular)
   Genes: Cp31_0506

60. ATP:ADP phosphatransferase, EC 2.4.2.12, 2.7.4.6, 3.6.4.10
   ATP + ADP <-> ATP + ADP  (intracellular)
   Genes: Cp31_1585 or Cp31_1366

61. ATP:AMP phosphotransferase, EC 2.7.4.3
   AMP + ATP <-> 2 ADP  (intracellular)
   Genes: Cp31_0397

62. ATP:IDP phosphotransferase, EC 2.7.4.6
   H(+) + ATP + IDP <-> ITP(3-) + ADP  (intracellular)
   Genes: Cp31_1585

63. Adenosine:phosphate alpha-D-ribosyltransferase, EC 2.4.2.1, 2.4.2.28
   adenosine + phosphate <-> adenine + alpha-D-ribose 1-phosphate(2-)  (intracellular)
   Genes: Cp31_0176

64. Deoxyadenosine:orthophosphate ribosyltransferase, EC 2.4.2.1, 2.4.2.4
   adenine + 2-deoxy-alpha-D-ribose 1-phosphate(2-) <-> 2'-deoxyadenosine + phosphate  (intracellular)
   Genes: Cp31_0176

65. Adenosine ribohydrolase, EC 3.2.2.1, 3.2.2.7, 3.2.2.8
   H2O + adenosine <-> adenine + beta-D-ribose  (intracellular)
   Genes: Cp31_0176

66. Xanthosine:orthophosphate ribosyltransferase, EC 2.4.2.-, 2.4.2.1
   9H-xanthine + alpha-D-ribose 1-phosphate(2-) <-> xanthosine + phosphate  (intracellular)
   Genes: Cp31_0176

67. guanosine:phosphate alpha-D-ribosyltransferase, EC 2.4.2.1, 2.4.2.15
   guanine + alpha-D-ribose 1-phosphate(2-) <-> guanosine + phosphate  (intracellular)
   Genes: Cp31_0176

68. guanosine 3'-diphosphate 5'-triphosphate 5'-phosphohydrolase, EC 3.6.1.11, 3.6.1.40
   2 H(+) + guanosine 3',5'-bis(diphosphate) + phosphate <-> H(+) + guanosine 3'-diphosphate 5'-triphosphate + H2O  (intracellular)
   Genes: Cp31_0723

69. ATP:GTP 3'-diphosphotransferase, EC 2.7.6.5
   H(+) + AMP + guanosine 3'-diphosphate 5'-triphosphate <-> ATP + GTP  (intracellular)
   Genes: Cp31_1178

70. ATP:dIDP phosphotransferase, EC 2.7.4.6
   dIDP + ATP <-> dITP + ADP  (intracellular)
   Genes: Cp31_1585

71. ATP:adenylylsulfate 3'-phosphotransferase, EC 2.7.1.25
   H(+) + 3'-phosphoadenosine-5'-phosphosulfate + ADP <-> adenosine 5'-phosphosulfate + ATP  (intracellular)
   Genes: Cp31_0640

Subsystem: Purine metabolism